One subsystem of Lactobacillus brevis strain 15f (Tjmoutinho/Lactobacillus), a genome-scale metabolic model of Levilactobacillus brevis: 7 reactions and 8 genes.
The model file names no subsystems; reactions are grouped by the subsystem or pathway that their identifiers have in BiGG, VMH, KEGG or MetaCyc, so a group may be only a fragment of its pathway.

- ATP + Thiamin ⇌ AMP + TPP + H+ in the cytosol. ATP:thiamine diphosphotransferase (EC 2.7.6.2), encoded by 1580__SBML_DOT9SBML_DOT__peg_._124.
- ATP + H+ + Thiamine phosphate ⇌ ADP + TPP in the cytosol. ATP:thiamin-phosphate phosphotransferase (EC 2.7.4.16), encoded by 1580__SBML_DOT9SBML_DOT__peg_._1688.
- H2O + Thiamin → H+ + Toxopyrimidine + 4-Methyl-5--2-hydroxyethyl-thiazole in the cytosol. Thiamin hydrolase (EC 3.5.99.2), encoded by 1580__SBML_DOT9SBML_DOT__peg_._304 or 1580__SBML_DOT9SBML_DOT__peg_._1916.
- ATP + Toxopyrimidine ⇌ ADP + H+ + 4-Amino-5-phosphomethyl-2-methylpyrimidine in the cytosol. ATP:4-amino-5-hydroxymethyl-2-methylpyrimidine 5-phosphotransferase (EC 2.7.1.49), encoded by 1580__SBML_DOT9SBML_DOT__peg_._1047 or 1580__SBML_DOT9SBML_DOT__peg_._2337.
- ATP + H+ + 4-Amino-5-phosphomethyl-2-methylpyrimidine ⇌ ADP + 4-Amino-2-methyl-5-diphosphomethylpyrimidine in the cytosol. ATP:4-amino-2-methyl-5-phosphomethylpyrimidine phosphotransferase (EC 2.7.4.7), encoded by 1580__SBML_DOT9SBML_DOT__peg_._1047 or 1580__SBML_DOT9SBML_DOT__peg_._2337.
- 4-Methyl-5--2-phosphoethyl-thiazole + 4-Amino-2-methyl-5-diphosphomethylpyrimidine ⇌ PPi + Thiamine phosphate in the cytosol. 2-methyl-4-amino-5-hydroxymethylpyrimidine-diphosphate:4-methyl-5-(2-phosphoethyl)-thiazole 2-methyl-4-aminopyridine-5-methenyltransferase (EC 2.5.1.3), encoded by 1580__SBML_DOT9SBML_DOT__peg_._2336.
- ATP + 4-Methyl-5--2-hydroxyethyl-thiazole ⇌ ADP + H+ + 4-Methyl-5--2-phosphoethyl-thiazole in the cytosol. ATP:4-methyl-5-(2-hydroxyethyl)-thiazole 2-phosphotransferase (EC 2.7.1.50), encoded by 1580__SBML_DOT9SBML_DOT__peg_._2338.

Subsystem: Thiamine metabolism